Secondary Metabolites: Isoprenoid Biosynthesis (Nonmevalonate Pathway) (SMP0447786)

Organism: Fusobacterium ulcerans ATCC 49185
Category: Metabolite Pathway / Metabolic
Propagated by homology from SMP0000991

Summary:
The biosynthesis of isoprenoids starts with a D-glyceraldehyde 3-phosphate interacting with a hydrogen ion through a 1-deoxyxylulose-5-phosphate synthase resulting in a carbon dioxide and 1-Deoxy-D-xylulose. The latter compound then interacts with a hydrogen ion through a NADPH driven 1-deoxy-D-xylulose 5-phosphate reductoisomerase resulting in a NADP and a 2-C-methyl-D-erythritol 4-phosphate. The latter compound then interacts with a cytidine triphosphate and a hydrogen ion through a 4-diphosphocytidyl-2C-methyl-D-erythritol synthase resulting in a pyrophosphate and a 4-(cytidine 5'-diphospho)-2-C-methyl-D-erythritol. The latter compound is then phosphorylated through an ATP driven 4-diphosphocytidyl-2-C-methylerythritol kinase resulting in a release of an ADP, a hydrogen ion and a 2-phospho-4-(cytidine 5'-diphospho)-2-C-methyl-D-erythritol. The latter compound then interacts with a 2C-methyl-D-erythritol 2,4-cyclodiphosphate synthase resulting in the release of a 2-C-methyl-D-erythritol-2,4-cyclodiphosphate resulting in the release of a cytidine monophosphate and 2-C-methyl-D-erythritol-2,4-cyclodiphosphate. The latter compound then interacts with a reduced flavodoxin through a 1-hydroxy-2-methyl-2-(E)-butenyl 4-diphosphate synthase resulting in the release of a water molecule, a hydrogen ion, an oxidized flavodoxin and a 1-hydroxy-2-methyl-2-(E)-butenyl 4-diphosphate. The compound 1-hydroxy-2-methyl-2-(E)-butenyl 4-diphosphate can interact with an NADPH,a hydrogen ion through a 1-hydroxy-2-methyl-2-(E)-butenyl 4-diphosphate reductase resulting in a NADP, a water molecule and either a Dimethylallylpyrophosphate or a Isopentenyl pyrophosphate. These two last compounds can be are isomers that can be produced through a isopentenyl diphosphate isomerase. Dimethylallylpyrophosphate interacts with the isopentenyl pyrophosphate through a geranyl diphosphate synthase / farnesyl diphosphate synthase resulting in a pyrophosphate and a geranyl--PP. The latter compound interacts with a Isopentenyl pyrophosphate through a geranyl diphosphate synthase / farnesyl diphosphate synthase resulting in the release of a pyrophosphate and a farnesyl pyrophosphate. The latter compound interacts with isopentenyl pyrophosphate either through a undecaprenyl diphosphate synthase resulting in a release of a pyrophosphate and a di-trans,octa-cis-undecaprenyl diphosphate or through a octaprenyl diphosphate synthase resulting in a pyrophosphate and an octaprenyl diphosphate